One subsystem of Lactobacillus plantarum strain 10CH (Tjmoutinho/Lactobacillus), a genome-scale metabolic model of Lactiplantibacillus plantarum: 6 reactions and 1 gene.
The model file names no subsystems; reactions are grouped by the subsystem or pathway that their identifiers have in BiGG, VMH, KEGG or MetaCyc, so a group may be only a fragment of its pathway.

- 4-Coumaroyl-CoA + Pelargonin ⇌ CoA + Pelargonidin 3-O-beta-D-glucoside 5-O-(6-coumaroyl-beta-D-glucoside) in the cytosol. hydroxycinnamoyl-CoA:anthocyanidin 3,5-diglucoside 5-O-glucoside-6'''-O-hydroxycinnamoyltransferase (EC 2.3.1.153), encoded by 1590_._385_._peg_._1330.
- Caffeoyl-CoA + Cyanin ⇌ CoA + Cyanidin 3-glucoside 5-caffeoylglucoside in the cytosol. hydroxycinnamoyl-CoA:anthocyanidin 3,5-diglucoside 5-O-glucoside-6'''-O-hydroxycinnamoyltransferase (EC 2.3.1.153), encoded by 1590_._385_._peg_._1330.
- Caffeoyl-CoA + Delphin ⇌ CoA + Delphinidin 3-glucoside 5-caffoyl-glucoside in the cytosol. hydroxycinnamoyl-CoA:anthocyanidin 3,5-diglucoside 5-O-glucoside-6'''-O-hydroxycinnamoyltransferase (EC 2.3.1.153), encoded by 1590_._385_._peg_._1330.
- 4-Coumaroyl-CoA + Delphin ⇌ CoA + Delphinidin 3-O-beta-D-glucoside 5-O-(6-coumaroyl-beta-D-glucoside) in the cytosol. hydroxycinnamoyl-CoA:anthocyanidin 3,5-diglucoside 5-O-glucoside-6'''-O-hydroxycinnamoyltransferase (EC 2.3.1.153), encoded by 1590_._385_._peg_._1330.
- Caffeoyl-CoA + Pelargonin ⇌ CoA + Pelargonidin 3-glucoside 5-caffeoylglucoside in the cytosol. hydroxycinnamoyl-CoA:anthocyanidin 3,5-diglucoside 5-O-glucoside-6'''-O-hydroxycinnamoyltransferase (EC 2.3.1.153), encoded by 1590_._385_._peg_._1330.
- 4-Coumaroyl-CoA + Cyanin ⇌ CoA + Cyanidin 3-O-beta-D-glucoside 5-O-(6-coumaroyl-beta-D-glucoside) in the cytosol. hydroxycinnamoyl-CoA:anthocyanidin 3,5-diglucoside 5-O-glucoside-6'''-O-hydroxycinnamoyltransferase (EC 2.3.1.153), encoded by 1590_._385_._peg_._1330.

Subsystem: Anthocyanin biosynthesis